Reactions with no subsystem in Lacticaseibacillus rhamnosus (part 1 of 3)
Subsystem of Lactobacillus rhamnosus strain Lr073 (Tjmoutinho/Lactobacillus), a genome-scale metabolic model of Lacticaseibacillus rhamnosus. It holds 296 reactions and 272 genes.

reaction | equation | compartment | EC | gene rule | PMID
rxn00390_c: N-Acyl-L-aspartate amidohydrolase | H2O + N-Acyl-L-aspartate <-> L-Aspartate + Carboxylic acid | cytosol | 3.5.1.15 | 47715__SBML_DOT[SBML_DOT__peg_._1172 | -
rxn12637_c: aminopeptidase | H2O + gly-asp-L <-> Glycine + L-Aspartate | cytosol | 3.4.13.18 | 47715__SBML_DOT[SBML_DOT__peg_._3101 or (47715__SBML_DOT[SBML_DOT__peg_._1908 or 47715__SBML_DOT[SBML_DOT__peg_._420) | -
rxn12846_c: Gly-Phe aminopeptidase | H2O + Gly-Phe <-> Glycine + L-Phenylalanine | cytosol | 3.4.11.2 | 47715__SBML_DOT[SBML_DOT__peg_._3101 or (47715__SBML_DOT[SBML_DOT__peg_._1908 or 47715__SBML_DOT[SBML_DOT__peg_._420) | -
rxn12641_c: aminopeptidase | H2O + L-alanylglycine <-> Glycine + L-Alanine | cytosol | 3.4.13.18 | 47715__SBML_DOT[SBML_DOT__peg_._3101 or (47715__SBML_DOT[SBML_DOT__peg_._1908 or 47715__SBML_DOT[SBML_DOT__peg_._420) | -
rxn12847_c: Gly-Try aminopeptidase | H2O + Gly-Tyr <-> Glycine + L-Tyrosine | cytosol | 3.4.11.2 | 47715__SBML_DOT[SBML_DOT__peg_._3101 or (47715__SBML_DOT[SBML_DOT__peg_._1908 or 47715__SBML_DOT[SBML_DOT__peg_._420) | -
rxn12646_c: aminopeptidase | H2O + Gly-Gln <-> Glycine + L-Glutamine | cytosol | 3.4.13.18 | 47715__SBML_DOT[SBML_DOT__peg_._3101 or (47715__SBML_DOT[SBML_DOT__peg_._1908 or 47715__SBML_DOT[SBML_DOT__peg_._420) | -
rxn12844_c: Gly-Cys aminopeptidase | H2O + Gly-Cys <-> Glycine + L-Cysteine | cytosol | 3.4.11.2 | 47715__SBML_DOT[SBML_DOT__peg_._3101 or (47715__SBML_DOT[SBML_DOT__peg_._1908 or 47715__SBML_DOT[SBML_DOT__peg_._420) | -
rxn12634_c: methionyl aminopeptidase | H2O + gly-glu-L <-> L-Glutamate + Glycine | cytosol | - | 47715__SBML_DOT[SBML_DOT__peg_._3101 or (47715__SBML_DOT[SBML_DOT__peg_._1908 or 47715__SBML_DOT[SBML_DOT__peg_._420) | -
rxn01210_c: 10-Formyltetrahydrofolate:L-glutamate ligase (ADP-forming) | ATP + L-Glutamate + 10-Formyltetrahydrofolate -> ADP + Phosphate + H+ + 10-Formyl-THF-L-glutamate | cytosol | 6.3.2.12, 6.3.2.17 | (47715__SBML_DOT[SBML_DOT__peg_._1 or 47715__SBML_DOT[SBML_DOT__peg_._816) and (47715__SBML_DOT[SBML_DOT__peg_._1 or 47715__SBML_DOT[SBML_DOT__peg_._816) | -
rxn12640_c: methionyl aminopeptidase | H2O + ala-L-glu-L <-> L-Glutamate + L-Alanine | cytosol | - | 47715__SBML_DOT[SBML_DOT__peg_._3101 or (47715__SBML_DOT[SBML_DOT__peg_._1908 or 47715__SBML_DOT[SBML_DOT__peg_._420) | -
rxn02339_c: 4-Hydroxy-L-glutamate:2-oxoglutarate aminotransferase | 2-Oxoglutarate + 4-Hydroxy-L-glutamate <-> L-Glutamate + 4-Hydroxy-2-oxoglutarate | cytosol | 2.6.1.23 | 47715__SBML_DOT[SBML_DOT__peg_._1695 or 47715__SBML_DOT[SBML_DOT__peg_._421 | -
rxn00181_c: ATP:L-glutamate 1-phosphotransferase | ATP + L-Glutamate + H+ <-> ADP + L-Glutamyl 1-phosphate | cytosol | 2.7.2.13 | 47715__SBML_DOT[SBML_DOT__peg_._529 | -
bio1: GramPositiveBiomass auto biomass | 41.2914 ATP + 0.00793966 NAD + 0.00793966 NADP + 0.00793966 CoA + 0.00793966 FAD + 0.00793966 Pyridoxal phosphate + 0.00793966 S-Adenosyl-L-methionine + 0.261005 L-Glutamate + 0.00793966 Heme + 0.00793966 Mn2+ + 0.409331 Glycine + 0.00793966 Zn2+ + 0.267561 L-Alanine + 0.0424026 GTP + 0.323695 L-Lysine + 0.148326 L-Aspartate + 0.00793966 GSH + 0.00793966 Sulfate + 0.193398 L-Arginine + 0.0261242 CTP + 0.261005 L-Glutamine + 0.216753 L-Serine + 0.00793966 TPP + 0.00793966 Cu2+ + 0.113498 L-Methionine + 0.0282247 UTP + 0.00793966 Ca2+ + 0.0544956 L-Tryptophan + 0.176189 L-Phenylalanine + 41.257 H+ + 0.11104 L-Tyrosine + 0.056954 L-Cysteine + 0.00793966 Tetrahydrofolate + 0.00793966 Cl- + 0.34746 L-Leucine + 0.0143509 dATP + 0.00793966 Putrescine + 0.0819482 L-Histidine + 0.161028 L-Proline + 0.148326 L-Asparagine + 0.00793966 Co2+ + 0.307716 L-Valine + 0.186842 L-Threonine + 0.00793966 Calomide + 0.00793966 10-Formyltetrahydrofolate + 0.00793966 K+ + 0.00793966 Riboflavin + 0.0125234 dGTP + 0.00793966 Mg + 0.00793966 Spermidine + 0.270429 L-Isoleucine + 0.00793966 5-Methyltetrahydrofolate + 0.0125234 dCTP + 0.0143509 TTP + 0.00793966 Siroheme + 0.00180606 Bactoprenyl diphosphate + 0.00793966 Fe2+ + 0.00793966 fe3 + 0.00180606 tcam + 0.00793966 ACP + 0.00793966 2-Demethylmenaquinone 8 + 0.00793966 Menaquinone 8 + 0.00858713 phosphatidylethanolamine dioctadecanoyl + 0.00858713 Phosphatidylglycerol dioctadecanoyl + 0.00793966 Ubiquinone-8 + 0.00180606 Peptidoglycan polymer (n subunits) + 0.00180606 glycerol teichoic acid (n=45), linked, unsubstituted + 0.00180606 glycerol teichoic acid (n=45), linked, D-ala substituted + 0.00180606 glycerol teichoic acid (n=45), linked, glucose substituted + 0.00858713 Diisoheptadecanoylphosphatidylethanolamine + 0.00858713 Dianteisoheptadecanoylphosphatidylethanolamine + 0.00858713 Diisoheptadecanoylphosphatidylglycerol + 0.00858713 Dianteisoheptadecanoylphosphatidylglycerol + 0.00180606 Stearoyllipoteichoic acid (n=24), linked, unsubstituted + 0.00180606 Isoheptadecanoyllipoteichoic acid (n=24), linked, unsubstituted + 0.00180606 Anteisoheptadecanoyllipoteichoic acid (n=24), linked, unsubstituted + 0.00180606 Stearoyllipoteichoic acid (n=24), linked, glucose substituted + 0.00180606 Isoheptadecanoyllipoteichoic acid (n=24), linked, glucose substituted + 0.00180606 Anteisoheptadecanoyllipoteichoic acid (n=24), linked, glucose substituted + 0.00180606 Stearoyllipoteichoic acid (n=24), linked, N-acetyl-D-glucosamine + 0.00180606 Isoheptadecanoyllipoteichoic acid (n=24), linked, N-acetyl-D-glucosamine + 0.00180606 Anteisoheptadecanoyllipoteichoic acid (n=24), linked, N-acetyl-D-glucosamine + 0.00180606 Stearoyllipoteichoic acid (n=24), linked, D-alanine substituted + 0.00180606 Isoheptadecanoyllipoteichoic acid (n=24), linked, D-alanine substituted + 0.00180606 Anteisoheptadecanoyllipoteichoic acid (n=24), linked, D-alanine substituted + 0.00858713 Stearoylcardiolipin (B. subtilis) + 0.00858713 Isoheptadecanoylcardiolipin (B. subtilis) + 0.00858713 Anteisoheptadecanoylcardiolipin (B. subtilis) + Protein biosynthesis + DNA replication + RNA transcription -> 45.354 H2O + 41.257 ADP + 41.2491 Phosphate + 0.184895 PPi + 0.00793966 Dimethylbenzimidazole + 0.00793966 Cobinamide + Biomass + 0.00793966 apo-ACP + 0.00722423 Peptidoglycan polymer (n-1 subunits) | cytosol | - | - | -
rxn10199_c: Peptidoglycan subunit synthesis | Undecaprenyl-diphospho-N-acetylmuramoyl--N-acetylglucosamine-L-ala-D-glu-meso-2-6-diaminopimeloyl-D-ala-D-ala + Peptidoglycan polymer (n-1 subunits) <-> Bactoprenyl diphosphate + Peptidoglycan polymer (n subunits) | cytosol | - | 47715__SBML_DOT[SBML_DOT__peg_._1816 or 47715__SBML_DOT[SBML_DOT__peg_._1961 or 47715__SBML_DOT[SBML_DOT__peg_._3333 or 47715__SBML_DOT[SBML_DOT__peg_._3334 or 47715__SBML_DOT[SBML_DOT__peg_._517 | -
rxn10195_c: Teichoic acid (glucose substituted) export | Prenol-45n teichoic acid-glucose substituted + Peptidoglycan polymer (n-1 subunits) -> H+ + Undecaprenylphosphate + glycerol teichoic acid (n=45), linked, glucose substituted | cytosol | 3.6.3.40 | - | -
rxn10194_c: Teichoic acid (unsubstituted) export | Prenol-45n teichoic acid + Peptidoglycan polymer (n-1 subunits) -> H+ + Undecaprenylphosphate + glycerol teichoic acid (n=45), linked, unsubstituted | cytosol | 3.6.3.40 | - | -
rxn10196_c: Teichoic acid (D-alanine substituted) export | Prenol-45n teichoic acid-alanine substituted + Peptidoglycan polymer (n-1 subunits) -> H+ + Undecaprenylphosphate + glycerol teichoic acid (n=45), linked, D-ala substituted | cytosol | 3.6.3.40 | - | -
rxn12644_c: methionyl aminopeptidase | H2O + ala-L-Thr-L <-> L-Alanine + L-Threonine | cytosol | - | 47715__SBML_DOT[SBML_DOT__peg_._3101 or (47715__SBML_DOT[SBML_DOT__peg_._1908 or 47715__SBML_DOT[SBML_DOT__peg_._420) | -
rxn12639_c: aminopeptidase | H2O + Ala-Gln <-> L-Alanine + L-Glutamine | cytosol | 3.4.13.18 | 47715__SBML_DOT[SBML_DOT__peg_._3101 or (47715__SBML_DOT[SBML_DOT__peg_._1908 or 47715__SBML_DOT[SBML_DOT__peg_._420) | -
rxn12633_c: aminopeptidase | H2O + ala-L-asp-L <-> L-Alanine + L-Aspartate | cytosol | 3.4.13.18 | 47715__SBML_DOT[SBML_DOT__peg_._3101 or (47715__SBML_DOT[SBML_DOT__peg_._1908 or 47715__SBML_DOT[SBML_DOT__peg_._420) | -
rxn12642_c: aminopeptidase | H2O + Ala-His <-> L-Alanine + L-Histidine | cytosol | 3.4.13.18 | 47715__SBML_DOT[SBML_DOT__peg_._3101 or (47715__SBML_DOT[SBML_DOT__peg_._1908 or 47715__SBML_DOT[SBML_DOT__peg_._420) | -
rxn12636_c: methionyl aminopeptidase | H2O + H+ + met-L-ala-L <-> L-Alanine + L-Methionine | cytosol | - | 47715__SBML_DOT[SBML_DOT__peg_._3101 or (47715__SBML_DOT[SBML_DOT__peg_._1908 or 47715__SBML_DOT[SBML_DOT__peg_._420) | -
rxn12635_c: aminopeptidase | H2O + Gly-Met <-> Glycine + L-Methionine | cytosol | 3.4.13.18 | 47715__SBML_DOT[SBML_DOT__peg_._3101 or (47715__SBML_DOT[SBML_DOT__peg_._1908 or 47715__SBML_DOT[SBML_DOT__peg_._420) | -
rxn12845_c: Gly-Leu aminopeptidase | H2O + Gly-Leu <-> Glycine + L-Leucine | cytosol | 3.4.11.2 | 47715__SBML_DOT[SBML_DOT__peg_._3101 or (47715__SBML_DOT[SBML_DOT__peg_._1908 or 47715__SBML_DOT[SBML_DOT__peg_._420) | -
rxn03094_c: Glycodeoxycholate amidohydrolase | H2O + Glycodeoxycholate <-> Glycine + Deoxycholate | cytosol | 3.5.1.24 | 47715__SBML_DOT[SBML_DOT__peg_._1015 | -
rxn12645_c: methionyl aminopeptidase | H2O + gly-asn-L <-> Glycine + L-Asparagine | cytosol | - | 47715__SBML_DOT[SBML_DOT__peg_._3101 or (47715__SBML_DOT[SBML_DOT__peg_._1908 or 47715__SBML_DOT[SBML_DOT__peg_._420) | -
rxn03095_c: Taurodeoxycholate amidohydrolase | H2O + Taurodeoxycholate <-> Taurine + Deoxycholate | cytosol | 3.5.1.24 | 47715__SBML_DOT[SBML_DOT__peg_._1015 | -
rxn01854_c: N(alpha)-Benzyloxycarbonyl-L-leucine urethanehydrolase | H2O + H+ + N(alpha)-Benzyloxycarbonyl-L-leucine <-> CO2 + L-Leucine + Phenylcarbinol | cytosol | 3.5.1.64 | 47715__SBML_DOT[SBML_DOT__peg_._366 | -
rxn00859_c: L-Histidinol:NAD+ oxidoreductase | H2O + 2 NAD + L-Histidinol <-> 2 NADH + 3 H+ + L-Histidine | cytosol | 1.1.1.23 | 47715__SBML_DOT[SBML_DOT__peg_._2367 | -
rxn09310_c: thiazole phosphate synthesis | ATP + L-Tyrosine + L-Cysteine + 1-deoxy-D-xylulose5-phosphate -> H2O + CO2 + PPi + AMP + L-Alanine + 2 H+ + 4-Methyl-5--2-phosphoethyl-thiazole + 4-Hydroxy-benzylalcohol | cytosol | - | 47715__SBML_DOT[SBML_DOT__peg_._311 or 47715__SBML_DOT[SBML_DOT__peg_._3349 | -
rxn06062_c: O-Acylcarnitine acylhydrolase | H2O + O-Acylcarnitine <-> Carboxylic acid + H+ + Carnitine | cytosol | 3.1.1.28 | 47715__SBML_DOT[SBML_DOT__peg_._541 | -
rxn05824_c: Acyl-CoA hydrolase | H2O + Acyl-CoA <-> CoA + Carboxylic acid + 2 H+ | cytosol | 3.1.2.18, 3.1.2.19, 3.1.2.20 | 47715__SBML_DOT[SBML_DOT__peg_._896 | -
rxn10298_c: palmitoyl-lipoteichoic acid synthesis (n=24), linked, glucose substituted | 24 UDP-glucose + Palmitoyllipoteichoic acid (n=24), linked, unsubstituted <-> 24 UDP + Palmitoyllipoteichoic acid (n=24), linked, glucose substituted | cytosol | 2.4.1.52 | 47715__SBML_DOT[SBML_DOT__peg_._1078 or 47715__SBML_DOT[SBML_DOT__peg_._1715 or 47715__SBML_DOT[SBML_DOT__peg_._1716 or 47715__SBML_DOT[SBML_DOT__peg_._1836 or 47715__SBML_DOT[SBML_DOT__peg_._3029 or 47715__SBML_DOT[SBML_DOT__peg_._3475 or 47715__SBML_DOT[SBML_DOT__peg_._3476 | -
rxn05250_c: FACOAL160(ISO) | ATP + CoA + fa6 -> PPi + AMP + fa6coa | cytosol | 6.2.1.3 | 47715__SBML_DOT[SBML_DOT__peg_._2269 | -
rxn05456_c: 14-methyl-pentadecanoyl-ACP:[acyl-carrier-protein] transferase | CoA + 2 H+ + 14-methyl-pentadecanoyl-ACP <-> fa6coa + ACP | cytosol | 2.3.1.0 | 47715__SBML_DOT[SBML_DOT__peg_._3143 | -
rxn05457_c: [Acyl-carrier-protein] acetyltransferase | CoA + Myristoyl-ACP <-> Myristoyl-CoA + ACP | cytosol | - | 47715__SBML_DOT[SBML_DOT__peg_._3143 | -
rxn05459_c: stearyl-ACP:[acyl-carrier-protein] transferase | CoA + H+ + Octodecanoyl-ACP <-> strcoa + ACP | cytosol | 2.3.1.3 | 47715__SBML_DOT[SBML_DOT__peg_._3143 | -
rxn05453_c: 13-methyl-tetra-decanoyl-ACP:[acyl-carrier-protein] transferase | CoA + 2 H+ + 13-methyl-tetra-decanoyl-ACP <-> fa3coa + ACP | cytosol | 2.3.1.0 | 47715__SBML_DOT[SBML_DOT__peg_._3143 | -
rxn05358_c: 2-methylbutanoyl-CoA:[acyl-carrier-protein] transferase | 2-Methylbutyryl-CoA + ACP <-> CoA + H+ + 2-methylbutyryl-ACP | cytosol | 2.3.1.0 | 47715__SBML_DOT[SBML_DOT__peg_._3143 | -
rxn05359_c: 4-methyl-3-oxo-hexanoyl-ACP:malonyl-[acyl-carrier-protein] C-acyltransferase (decarboxylating) | Malonyl-acyl-carrierprotein- + 2-methylbutyryl-ACP -> CO2 + ACP + 4-methyl-3-oxo-hexanoyl-ACP | cytosol | 2.3.1.0 | 47715__SBML_DOT[SBML_DOT__peg_._1881 and 47715__SBML_DOT[SBML_DOT__peg_._3298 | -
rxn05408_c: 2-methylpropionyl-CoA:[acyl-carrier-protein] transferase | Isobutyryl-CoA + ACP <-> CoA + H+ + isobutyryl-ACP | cytosol | 2.3.1.0 | 47715__SBML_DOT[SBML_DOT__peg_._3143 | -
rxn05409_c: 2-methylpropionyl-ACP:malonyl-[acyl-carrier-protein] C-acyltransferase (decarboxylating) | Malonyl-acyl-carrierprotein- + isobutyryl-ACP -> CO2 + ACP + 4-methyl-3-oxo-pentanoyl-ACP | cytosol | 2.3.1.0 | 47715__SBML_DOT[SBML_DOT__peg_._1881 and 47715__SBML_DOT[SBML_DOT__peg_._3298 | -
rxn05452_c: 14-methyl-hexa-decanoyl-ACP:[acyl-carrier-protein] transferase | CoA + 2 H+ + 14-methyl-hexa-decanoyl-ACP <-> fa12coa + ACP | cytosol | 2.3.1.0 | 47715__SBML_DOT[SBML_DOT__peg_._3143 | -
rxn10206_c: anteisoheptadecanoyl-glycerol-3-phosphate O-acyltransferase | Glycerol-3-phosphate + fa12coa -> CoA + 1-anteisoheptadecanoyl-sn-glycerol 3-phosphate | cytosol | 2.3.1.15 | - | -
rxn10215_c: anteisoheptadecanoyl-1-acylglycerol-3-phosphate O-acyltransferase | fa12coa + 1-anteisoheptadecanoyl-sn-glycerol 3-phosphate -> CoA + H+ + 1,2-dianteisoheptadecanoyl-sn-glycerol 3-phosphate | cytosol | 2.3.1.51 | - | -
rxn10254_c: anteisoheptadecanoyl-Diacylglycerol kinase | ATP + 1,2-Dianteisoheptadecanoyl-sn-glycerol <-> ADP + 1,2-dianteisoheptadecanoyl-sn-glycerol 3-phosphate | cytosol | 2.7.1.107 | 47715__SBML_DOT[SBML_DOT__peg_._440 | -
rxn10221_c: anteisoheptadecanoyl-phosphatidate cytidylyltransferase | CTP + 1,2-dianteisoheptadecanoyl-sn-glycerol 3-phosphate <-> PPi + H+ + CDP-1,2-dianteisoheptadecanoylglycerol | cytosol | 2.7.7.41 | 47715__SBML_DOT[SBML_DOT__peg_._2021 or 47715__SBML_DOT[SBML_DOT__peg_._2022 | -
rxn10260_c: anteisoheptadecanoyl-CDPdiacylglycerol:sn-glycerol-3-phosphate 3-phosphatidyltransferase | Glycerol-3-phosphate + CDP-1,2-dianteisoheptadecanoylglycerol <-> CMP + Dianteisoheptadecanoylphosphatidylglycerophosphate | cytosol | 2.7.8.5 | 47715__SBML_DOT[SBML_DOT__peg_._1865 | -
rxn10266_c: anteisoheptadecanoyl-Phosphatidylglycerophosphate phosphohydrolase | H2O + Dianteisoheptadecanoylphosphatidylglycerophosphate -> Phosphate + H+ + Dianteisoheptadecanoylphosphatidylglycerol | cytosol | 3.1.3.27 | - | -
rxn10338_c: anteisoheptadecanoyl-cardiolipin synthase | 2 Dianteisoheptadecanoylphosphatidylglycerol -> Glycerol + Anteisoheptadecanoylcardiolipin (B. subtilis) | cytosol | - | - | -
rxn08669_c: Glycerophosphodiester phosphodiesterase (Glycerophosphoglycerol) | H2O + Glycerophosphoglycerol <-> H+ + Glycerol-3-phosphate + Glycerol | cytosol | 3.1.4.46 | 47715__SBML_DOT[SBML_DOT__peg_._1174 or 47715__SBML_DOT[SBML_DOT__peg_._2993 or 47715__SBML_DOT[SBML_DOT__peg_._524 or 47715__SBML_DOT[SBML_DOT__peg_._525 | -
rxn10262_c: isopentadecanoyl-CDPdiacylglycerol:sn-glycerol-3-phosphate 3-phosphatidyltransferase | Glycerol-3-phosphate + CDP-1,2-diisopentadecanoylglycerol <-> CMP + Diisopentadecanoylphosphatidylglycerophosphate | cytosol | 2.7.8.5 | 47715__SBML_DOT[SBML_DOT__peg_._1865 | -
rxn10263_c: anteisopentadecanoyl-CDPdiacylglycerol:sn-glycerol-3-phosphate 3-phosphatidyltransferase | Glycerol-3-phosphate + CDP-1,2-dianteisopentadecanoylglycerol <-> CMP + Dianteisopentadecanoylphosphatidylglycerophosphate | cytosol | 2.7.8.5 | 47715__SBML_DOT[SBML_DOT__peg_._1865 | -
rxn09111_c: Phosphatidylglycerol synthase (n-C16:0) | Glycerol-3-phosphate + CDP-1,2-dihexadecanoylglycerol <-> CMP + Phosphatidylglycerophosphate dihexadecanoyl | cytosol | 2.7.8.5 | 47715__SBML_DOT[SBML_DOT__peg_._1865 | -
rxn09114_c: Phosphatidylglycerol synthase (n-C18:1) | Glycerol-3-phosphate + CDP-1,2-dioctadec-11-enoylglycerol <-> CMP + Phosphatidylglycerophosphate dioctadec-11-enoyl | cytosol | 2.7.8.5 | 47715__SBML_DOT[SBML_DOT__peg_._1865 | -
rxn10264_c: isohexadecanoyl-CDPdiacylglycerol:sn-glycerol-3-phosphate 3-phosphatidyltransferase | Glycerol-3-phosphate + CDP-1,2-diisohexadecanoylglycerol <-> CMP + Diisohexadecanoylphosphatidylglycerophosphate | cytosol | 2.7.8.5 | 47715__SBML_DOT[SBML_DOT__peg_._1865 | -
rxn08557_c: glycerol-3-phosphate dehydrogenase (menaquinone-8) | Glycerol-3-phosphate + Menaquinone 8 -> Glycerone-phosphate + Menaquinol 8 | cytosol | 1.1.99.5 | 47715__SBML_DOT[SBML_DOT__peg_._173 | -
rxn09113_c: Phosphatidylglycerol synthase (n-C18:0) | Glycerol-3-phosphate + CDP-1,2-dioctadecanoylglycerol <-> CMP + Phosphatidylglycerophosphate dioctadecanoyl | cytosol | 2.7.8.5 | 47715__SBML_DOT[SBML_DOT__peg_._1865 | -
rxn09110_c: Phosphatidylglycerol synthase (n-C14:1) | Glycerol-3-phosphate + CDP-1,2-ditetradec-7-enoylglycerol <-> CMP + Phosphatidylglycerophosphate ditetradec-7-enoyl | cytosol | 2.7.8.5 | 47715__SBML_DOT[SBML_DOT__peg_._1865 | -
rxn09109_c: Phosphatidylglycerol synthase (n-C14:0) | Glycerol-3-phosphate + CDP-1,2-ditetradecanoylglycerol <-> CMP + Phosphatidylglycerophosphate ditetradecanoyl | cytosol | 2.7.8.5 | 47715__SBML_DOT[SBML_DOT__peg_._1865 | -
rxn10259_c: isoheptadecanoyl-CDPdiacylglycerol:sn-glycerol-3-phosphate 3-phosphatidyltransferase | Glycerol-3-phosphate + CDP-1,2-diisoheptadecanoylglycerol <-> CMP + Diisoheptadecanoylphosphatidylglycerophosphate | cytosol | 2.7.8.5 | 47715__SBML_DOT[SBML_DOT__peg_._1865 | -
rxn10265_c: isoheptadecanoyl-Phosphatidylglycerophosphate phosphohydrolase | H2O + Diisoheptadecanoylphosphatidylglycerophosphate -> Phosphate + H+ + Diisoheptadecanoylphosphatidylglycerol | cytosol | 3.1.3.27 | - | -
rxn10337_c: isoheptadecanoyl-cardiolipin synthase | 2 Diisoheptadecanoylphosphatidylglycerol -> Glycerol + Isoheptadecanoylcardiolipin (B. subtilis) | cytosol | - | - | -
rxn10261_c: isotetradecanoyl-CDPdiacylglycerol:sn-glycerol-3-phosphate 3-phosphatidyltransferase | Glycerol-3-phosphate + CDP-1,2-diisotetradecanoylglycerol <-> CMP + Diisotetradecanoylphosphatidylglycerophosphate | cytosol | 2.7.8.5 | 47715__SBML_DOT[SBML_DOT__peg_._1865 | -
rxn09108_c: Phosphatidylglycerol synthase (n-C12:0) | Glycerol-3-phosphate + CDP-1,2-didodecanoylglycerol <-> CMP + Phosphatidylglycerophosphate didodecanoyl | cytosol | 2.7.8.5 | 47715__SBML_DOT[SBML_DOT__peg_._1865 | -
rxn09112_c: Phosphatidylglycerol synthase (n-C16:1) | Glycerol-3-phosphate + CDP-1,2-dihexadec-9-enoylglycerol <-> CMP + Phosphatidylglycerophosphate dihexadec-9-enoyl | cytosol | 2.7.8.5 | 47715__SBML_DOT[SBML_DOT__peg_._1865 | -
rxn08822_c: Lysophospholipase L2 (2-acylglycerophosphotidate, n-C18:0) | 2 H+ + Glycerol-3-phosphate + ocdca -> H2O + 2-octadecanoyl-sn-glycerol 3-phosphate | cytosol | 3.1.1.5 | - | -
rxn09128_c: Phospholipase A1 (phosphatidate, n-C18:0) (periplasm) | H+ + ocdca + 2-octadecanoyl-sn-glycerol 3-phosphate -> H2O + 1,2-dioctadecanoyl-sn-glycerol 3-phosphate | cytosol | 3.1.1.32 | - | -
rxn08311_c: CDP-diacylglycerol synthetase (n-C18:0) | CTP + 1,2-dioctadecanoyl-sn-glycerol 3-phosphate <-> PPi + H+ + CDP-1,2-dioctadecanoylglycerol | cytosol | 2.7.7.41 | 47715__SBML_DOT[SBML_DOT__peg_._2021 or 47715__SBML_DOT[SBML_DOT__peg_._2022 | -
rxn08299_c: diacylglycerol kinase (n-C18:0) | ATP + 1,2-Diacyl-sn-glycerol dioctadecanoyl <-> ADP + 1,2-dioctadecanoyl-sn-glycerol 3-phosphate | cytosol | 2.7.1.107 | 47715__SBML_DOT[SBML_DOT__peg_._440 | -
rxn10205_c: isoheptadecanoyl-glycerol-3-phosphate O-acyltransferase | Glycerol-3-phosphate + fa11coa -> CoA + 1-isoheptadecanoyl-sn-glycerol 3-phosphate | cytosol | 2.3.1.15 | - | -
rxn10214_c: isoheptadecanoyl-1-acylglycerol-3-phosphate O-acyltransferase | fa11coa + 1-isoheptadecanoyl-sn-glycerol 3-phosphate -> CoA + H+ + 1,2-diisoheptadecanoyl-sn-glycerol 3-phosphate | cytosol | 2.3.1.51 | - | -
rxn10253_c: isoheptadecanoyl-Diacylglycerol kinase | ATP + 1,2-Diisoheptadecanoyl-sn-glycerol <-> ADP + 1,2-diisoheptadecanoyl-sn-glycerol 3-phosphate | cytosol | 2.7.1.107 | 47715__SBML_DOT[SBML_DOT__peg_._440 | -
rxn10220_c: isoheptadecanoyl-phosphatidate cytidylyltransferase | CTP + 1,2-diisoheptadecanoyl-sn-glycerol 3-phosphate <-> PPi + H+ + CDP-1,2-diisoheptadecanoylglycerol | cytosol | 2.7.7.41 | 47715__SBML_DOT[SBML_DOT__peg_._2021 or 47715__SBML_DOT[SBML_DOT__peg_._2022 | -
rxn10226_c: isoheptadecanoyl-CDPdiacylglycerol-serine O-phosphatidyltransferase | L-Serine + CDP-1,2-diisoheptadecanoylglycerol -> CMP + 2 H+ + Diisoheptadecanoylphosphatidylserine | cytosol | 2.7.8.8 | - | -
rxn10232_c: isoheptadecanoyl-phosphatidylserine decarboxylase | 2 H+ + Diisoheptadecanoylphosphatidylserine -> CO2 + Diisoheptadecanoylphosphatidylethanolamine | cytosol | 4.1.1.65 | - | -
rxn10227_c: anteisoheptadecanoyl-CDPdiacylglycerol-serine O-phosphatidyltransferase | L-Serine + CDP-1,2-dianteisoheptadecanoylglycerol -> CMP + 2 H+ + Dianteisoheptadecanoylphosphatidylserine | cytosol | 2.7.8.8 | - | -
rxn10233_c: anteisoheptadecanoyl-phosphatidylserine decarboxylase | 2 H+ + Dianteisoheptadecanoylphosphatidylserine -> CO2 + Dianteisoheptadecanoylphosphatidylethanolamine | cytosol | 4.1.1.65 | - | -
rxn05451_c: 12-methyl-tetra-decanoyl-ACP:[acyl-carrier-protein] transferase | CoA + 2 H+ + 12-methyl-tetra-decanoyl-ACP <-> fa4coa + ACP | cytosol | 2.3.1.0 | 47715__SBML_DOT[SBML_DOT__peg_._3143 | -
rxn05455_c: 12-methyl-tridecanoyl-ACP:[acyl-carrier-protein] transferase | CoA + 2 H+ + 12-methyl-tridecanoyl-ACP <-> fa1coa + ACP | cytosol | 2.3.1.0 | 47715__SBML_DOT[SBML_DOT__peg_._3143 | -
rxn05454_c: 15-methyl-hexa-decanoyl-ACP:[acyl-carrier-protein] transferase | CoA + 2 H+ + 15-methyl-hexa-decanoyl-ACP <-> fa11coa + ACP | cytosol | 2.3.1.0 | 47715__SBML_DOT[SBML_DOT__peg_._3143 | -
rxn05383_c: 3-methylbutanoyl-CoA:[acyl-carrier-protein] transferase | Isovaleryl-CoA + ACP <-> CoA + H+ + isovaleryl-ACP | cytosol | 2.3.1.0 | 47715__SBML_DOT[SBML_DOT__peg_._3143 | -
rxn05384_c: 3-methylbutanoyl-ACP:malonyl-[acyl-carrier-protein] C-acyltransferase (decarboxylating) | Malonyl-acyl-carrierprotein- + isovaleryl-ACP -> CO2 + ACP + 5-methyl-3-oxo-hexanoyl-ACP | cytosol | 2.3.1.0 | 47715__SBML_DOT[SBML_DOT__peg_._1881 and 47715__SBML_DOT[SBML_DOT__peg_._3298 | -
rxn05385_c: 5-methyl-3-oxo-hexanoyl-ACP:NADP+ oxidoreductase | NADPH + H+ + 5-methyl-3-oxo-hexanoyl-ACP -> NADP + 5-methyl-3-hydroxy-hexanoyl-ACP | cytosol | 1.1.1.0 | - | -
rxn05386_c: 5-methyl-3-hydroxy-hexanoyl-ACP hydro-lyase | 5-methyl-3-hydroxy-hexanoyl-ACP -> H2O + 5-methyl-trans-hex-2-enoyl-ACP | cytosol | 4.2.1.0 | - | -
rxn05387_c: 5-methyl-trans-hex-2-enoyl-ACP:NADP+ oxidoreductase (A-specific) | NADPH + H+ + 5-methyl-trans-hex-2-enoyl-ACP -> NADP + 5-methyl-hexanoyl-ACP | cytosol | 1.3.1.0 | - | -
rxn05388_c: 5-methyl-hexanoyl-ACP:malonyl-[acyl-carrier-protein] C-acyltransferase (decarboxylating) | Malonyl-acyl-carrierprotein- + 5-methyl-hexanoyl-ACP -> CO2 + ACP + 7-methyl-3-oxo-octanoyl-ACP | cytosol | 2.3.1.0 | 47715__SBML_DOT[SBML_DOT__peg_._1881 and 47715__SBML_DOT[SBML_DOT__peg_._3298 | -
rxn05389_c: 7-methyl-3-oxo-octanoyl-ACP:NADP+ oxidoreductase | NADPH + H+ + 7-methyl-3-oxo-octanoyl-ACP -> NADP + 7-methyl-3-hydroxy-octanoyl-ACP | cytosol | 1.1.1.0 | - | -
rxn05390_c: 7-methyl-3-hydroxy-octanoyl-ACP hydro-lyase | 7-methyl-3-hydroxy-octanoyl-ACP -> H2O + 7-methyl-trans-oct-2-enoyl-ACP | cytosol | 4.2.1.0 | - | -
rxn05391_c: 7-methyl-trans-oct-2-enoyl-ACP:NADP+ oxidoreductase (A-specific) | NADPH + H+ + 7-methyl-trans-oct-2-enoyl-ACP -> NADP + 7-methyl-octanoyl-ACP | cytosol | 1.3.1.0 | - | -
rxn05392_c: 7-methyl-octanoyl-ACP:malonyl-[acyl-carrier-protein] C-acyltransferase (decarboxylating) | Malonyl-acyl-carrierprotein- + 7-methyl-octanoyl-ACP -> CO2 + ACP + 9-methyl-3-oxo-decanoyl-ACP | cytosol | 2.3.1.0 | 47715__SBML_DOT[SBML_DOT__peg_._1881 and 47715__SBML_DOT[SBML_DOT__peg_._3298 | -
rxn05393_c: 9-methyl-3-oxo-decanoyl-ACP:NADP+ oxidoreductase | NADPH + H+ + 9-methyl-3-oxo-decanoyl-ACP -> NADP + 9-methyl-3-hydroxy-decanoyl-ACP | cytosol | 1.1.1.0 | - | -
rxn05394_c: 9-methyl-3-hydroxy-decanoyl-ACP hydro-lyase | 9-methyl-3-hydroxy-decanoyl-ACP -> H2O + 9-methyl-trans-dec-2-enoyl-ACP | cytosol | 4.2.1.0 | - | -
rxn05395_c: 9-methyl-trans-dec-2-enoyl-ACP:NADP+ oxidoreductase (A-specific) | NADPH + H+ + 9-methyl-trans-dec-2-enoyl-ACP -> NADP + 9-methyl-decanoyl-ACP | cytosol | 1.3.1.0 | - | -
rxn05396_c: 9-methyl-decanoyl-ACP:malonyl-[acyl-carrier-protein] C-acyltransferase (decarboxylating) | Malonyl-acyl-carrierprotein- + 9-methyl-decanoyl-ACP -> CO2 + ACP + 11-methyl-3-oxo-dodecanoyl-ACP | cytosol | 2.3.1.0 | 47715__SBML_DOT[SBML_DOT__peg_._1881 and 47715__SBML_DOT[SBML_DOT__peg_._3298 | -
rxn05397_c: 11-methyl-3-oxo-dodecanoyl-ACP:NADP+ oxidoreductase | NADPH + H+ + 11-methyl-3-oxo-dodecanoyl-ACP -> NADP + 11-methyl-3-hydroxy-dodecanoyl-ACP | cytosol | 1.1.1.0 | - | -
rxn05398_c: 11-methyl-3-hydroxy-dodecanoyl-ACP hydro-lyase | 11-methyl-3-hydroxy-dodecanoyl-ACP -> H2O + 11-methyl-trans-dodec-2-enoyl-ACP | cytosol | 4.2.1.0 | - | -
rxn05399_c: 11-methyl-trans-dodec-2-enoyl-ACP:NADP+ oxidoreductase (A-specific) | NADPH + H+ + 11-methyl-trans-dodec-2-enoyl-ACP -> NADP + 11-methyl-dodecanoyl-ACP | cytosol | 1.3.1.0 | - | -
rxn05400_c: 11-methyl-dodecanoyl-ACP:malonyl-[acyl-carrier-protein] C-acyltransferase (decarboxylating) | Malonyl-acyl-carrierprotein- + 11-methyl-dodecanoyl-ACP -> CO2 + ACP + 13-methyl-3-oxo-tetra-decanoyl-ACP | cytosol | 2.3.1.0 | 47715__SBML_DOT[SBML_DOT__peg_._1881 and 47715__SBML_DOT[SBML_DOT__peg_._3298 | -
rxn05401_c: 13-methyl-3-oxo-tetra-decanoyl-ACP:NADP+ oxidoreductase | NADPH + H+ + 13-methyl-3-oxo-tetra-decanoyl-ACP -> NADP + 13-methyl-3-hydroxy-tetra-decanoyl-ACP | cytosol | 1.1.1.0 | - | -
rxn05402_c: 13-methyl-3-hydroxy-tetra-decanoyl-ACP hydro-lyase | 13-methyl-3-hydroxy-tetra-decanoyl-ACP -> H2O + 13-methyl-trans-tetra-dec-2-enoyl-ACP | cytosol | 4.2.1.0 | - | -
rxn05403_c: 13-methyl-trans-tetra-dec-2-enoyl-ACP:NADP+ oxidoreductase (A-specific) | NADPH + H+ + 13-methyl-trans-tetra-dec-2-enoyl-ACP -> NADP + 13-methyl-tetra-decanoyl-ACP | cytosol | 1.3.1.0 | - | -